AGORA2 Bacillus wiedmannii MM3: Squalene and cholesterol synthesis
Organism: Bacillus wiedmannii MM3
3 reactions and 6 genes.

1. Diphosphomevalonate Decarboxylase, Cytosol
   (R)-5-Diphosphomevalonate + ATP -> ADP + Carbon dioxide + Isopentenyl diphosphate + hydrogenphosphate  (cytosol)
   Genes: WP_000252607.1

2. Isopentenyl-Diphosphate D-Isomerase, EC 5.3.3.2
   Isopentenyl diphosphate <-> Dimethylallyl diphosphate  (cytosol)
   Genes: BCERE0006_RS06910

3. (2E,6E)-farnesyl-diphosphate diphosphate-lyase(alpha-farnesene-forming)
   Farnesyl diphosphate <-> alpha-Farnesene + Diphosphate  (cytosol)
   Genes: BCERE0006_RS13570 or BCERE0006_RS06995 or WP_001269358.1 or WP_001269422.1